One subsystem of AGORA2 Streptococcus agalactiae GB00679, a genome-scale metabolic model of Streptococcus agalactiae GB00679, version 2.01: 12 reactions and 6 genes.

1. acetolactate synthase, EC 2.2.1.6
   H+ + 2 Pyruvate → (S)-2-Acetolactate + CO2  (cytosol)
   Genes: WP_000140346.1
   MetaNetX MNXR68259

2. pyruvatethiamin diphosphate acetaldehydetransferase, EC 2.2.1.6
   H+ + Pyruvate + Thiamine diphosphate → CO2 + Hydroxy ethyl Thiamin diphosphate  (cytosol)
   Genes: SAG0339_RS119695 or WP_000140346.1
   MetaNetX MNXR73600

3. 3 hydroxyisobutyrate dehydrogenase, EC 1.1.1.31
   3-hydroxy-2-methylpropanoate + NAD+ → 2-methyl-3-oxopropanoate + H+ + NADH  (cytosol)
   Genes: SAG0339_RS119360
   MetaNetX MNXR2960

4. Isoleucine Transaminase, EC 2.6.1.42
   2-Oxoglutarate + L-isoleucine ⇌ 3-methyl-2-oxopentanoate + L-glutamate  (cytosol)
   Genes: 1154930.3.1982_18.peg
   Rhea 24804; KEGG R02199; MetaNetX MNXR96228

5. 2-oxoisovalerate dehydrogenase (acylating; 3-methyl-2-oxopentanoate), EC 1.2.1.25
   3-methyl-2-oxopentanoate + CoA + NAD+ → 2-methylbutanoyl-CoA(4-) + CO2 + NADH  (cytosol)
   MetaNetX MNXR79602

6. Leucine Transaminase, EC 2.6.1.42, 2.6.1.6, 2.6.1.67
   2-Oxoglutarate + L-leucine ⇌ 4-methyl-2-oxopentanoate + L-glutamate  (cytosol)
   Genes: 1154930.3.1982_18.peg
   Rhea 18324; KEGG R01090; MetaNetX MNXR96229

7. 2-oxoisovalerate dehydrogenase (acylating; 4-methyl-2-oxopentaoate), EC 1.2.1.25
   4-methyl-2-oxopentanoate + CoA + NAD+ ⇌ CO2 + Isovaleryl-CoA + NADH  (cytosol)
   MetaNetX MNXR3955

8. Valine Transaminase, EC 2.6.1.42, 2.6.1.6
   2-Oxoglutarate + L-valine ⇌ 3-methyl-2-oxobutanoate + L-glutamate  (cytosol)
   Genes: 1154930.3.1982_18.peg
   KEGG R01214; MetaNetX MNXR96230

9. ketol-acid reductoisomerase (2-Acetolactate), EC 1.1.1.86
   (S)-2-Aceto-2-hydroxybutanoate + H+ + NADPH ⇌ (R)-2,3-Dihydroxy-3-methylpentanoate + NADP+  (cytosol)

10. Dihydroxy-acid dehydratase (2,3-dihydroxy-3-methylpentanoate), EC 4.2.1.9
   (R)-2,3-Dihydroxy-3-methylpentanoate → 3-methyl-2-oxopentanoate + H2O  (cytosol)
   MetaNetX MNXR79704

11. 2-Methylacetyl-CoA thiolase, EC 2.3.1.16
   2-methylacetoacetyl-CoA(4-) + CoA → Acetyl-CoA + Propanoyl-CoA  (cytosol)
   Genes: SAG0339_RS113825
   MetaNetX MNXR342

12. (2R,3S)-2-methylmalyl-CoA hydro-lyase (2-methylfumaryl-CoA-forming)
   L-erythro-3-Methylmalyl-CoA ⇌ H2O + H+ + Mesaconyl-CoA  (cytosol)
   Genes: WP_000667365.1

Subsystem: Valine, leucine, and isoleucine metabolism